Glycine, serine and threonine metabolism in Levilactobacillus spicheri
Subsystem of Lactobacillus spicheri strain LP38 (Tjmoutinho/Lactobacillus), a genome-scale metabolic model of Levilactobacillus spicheri. It holds 11 reactions and 16 genes.
The model file names no subsystems; reactions are grouped by the subsystem or pathway that their identifiers have in BiGG, VMH, KEGG or MetaCyc, so a group may be only a fragment of its pathway.

1. ATP:(R)-glycerate 3-phosphotransferase (rxn01102_c), EC 2.7.1.31
   ATP + Glycerate ⇌ ADP + H+ + 3-Phosphoglycerate  (cytosol)
   Genes: 216463_._3_._peg_._795

2. 5,10-Methylenetetrahydrofolate:glycine hydroxymethyltransferase (rxn00692_c), EC 2.1.2.1
   H2O + Glycine + 5-10-Methylenetetrahydrofolate ⇌ L-Serine + Tetrahydrofolate  (cytosol)
   Genes: 216463_._3_._peg_._1614

3. L-serine hydro-lyase (adding hydrogen sulfide, L-cysteine-forming) (rxn05909_c), EC 4.2.1.22
   L-Serine + H+ + H2S ⇌ H2O + L-Cysteine  (cytosol)
   Genes: 216463_._3_._peg_._863

4. L-serine hydro-lyase [adding 1-C-(indol-3-yl)glycerol 3-phosphate; L-tryptophan and glyceraldehyde-3-phosphate-forming] (rxn01964_c), EC 4.2.1.20
   L-Serine + Indoleglycerol phosphate → H2O + L-Tryptophan + Glyceraldehyde3-phosphate  (cytosol)
   Genes: 216463_._3_._peg_._2717 and 216463_._3_._peg_._2718

5. D-Glycerate:NADP+ 2-oxidoreductase (rxn01013_c), EC 1.1.1.79, 1.1.1.81
   NADP + Glycerate ⇌ NADPH + H+ + Hydroxypyruvate  (cytosol)
   Genes: 216463_._3_._peg_._1376 or 216463_._3_._peg_._1376

6. D-Glycerate:NAD+ 2-oxidoreductase (rxn01011_c), EC 1.1.1.26, 1.1.1.29, 1.1.1.81
   NAD + Glycerate ⇌ NADH + H+ + Hydroxypyruvate  (cytosol)
   Genes: 216463_._3_._peg_._1376 or 216463_._3_._peg_._1376 or 216463_._3_._peg_._1376

7. ATP:L-homoserine O-phosphotransferase (rxn01300_c), EC 2.7.1.39
   ATP + L-Homoserine ⇌ ADP + H+ + O-Phospho-L-homoserine  (cytosol)
   Genes: 216463_._3_._peg_._16

8. L-Arginine:glycine amidinotransferase (rxn00404_c), EC 2.1.4.1
   Glycine + L-Arginine ⇌ Ornithine + Glycocyamine  (cytosol)
   Genes: 216463_._3_._peg_._1157

9. rxn12191 (rxn12191_c), EC 1.1.1.-, 1.1.1.1
   NADP + Choline ⇌ NADPH + H+ + Betaine aldehyde  (cytosol)
   Genes: 216463_._3_._peg_._1970 or 216463_._3_._peg_._2207 or 216463_._3_._peg_._2390 or 216463_._3_._peg_._2514 or 216463_._3_._peg_._2700 or 216463_._3_._peg_._493 or 216463_._3_._peg_._777

10. choline dehydrogenase (rxn10770_c), EC 1.1.1.1
   NAD + Choline ⇌ NADH + H+ + Betaine aldehyde  (cytosol)
   Genes: 216463_._3_._peg_._1970 or 216463_._3_._peg_._2207 or 216463_._3_._peg_._2390 or 216463_._3_._peg_._2514 or 216463_._3_._peg_._2700 or 216463_._3_._peg_._493 or 216463_._3_._peg_._777

11. L-cystathionine cysteine-lyase (deaminating; 2-oxobutanoate-forming) (rxn00742_c), EC 4.4.1.1
   H2O + Cystathionine → NH3 + L-Cysteine + 2-Oxobutyrate  (cytosol)
   Genes: 216463_._3_._peg_._864

Genes: 216463_._3_._peg_._795, 216463_._3_._peg_._1614, 216463_._3_._peg_._1376, 216463_._3_._peg_._16, 216463_._3_._peg_._1157, 216463_._3_._peg_._1970, 216463_._3_._peg_._2207, 216463_._3_._peg_._2390, 216463_._3_._peg_._2514, 216463_._3_._peg_._2700, 216463_._3_._peg_._493, 216463_._3_._peg_._777, 216463_._3_._peg_._863, 216463_._3_._peg_._864, 216463_._3_._peg_._2717, 216463_._3_._peg_._2718